Glycerophospholipid metabolism - Listeria monocytogenes CLIP 80459 (serotype 4b)
KEGG pathway lmc00564
Organism: Listeria monocytogenes CLIP 80459 (serotype 4b) (Prokaryotes > Bacteria > Bacilli > Listeria)
The steps and any description are KEGG's general ones. This genome's genes are matched to them by orthology.
Class: Metabolism > Lipid metabolism

Reactions:
* Phosphatidate => CDP-diacylglycerol. CTP + Phosphatidate <=> Diphosphate + CDP-diacylglycerol (R01799, EC 2.7.7.41). Catalysed by phosphatidate cytidylyltransferase: cdsA (Lm4b_01324).
* 1,2-Diacyl-sn-glycerol => Phosphatidate. ATP + 1,2-Diacyl-sn-glycerol <=> ADP + Phosphatidate (R02240, EC 2.7.1.107). Catalysed by diacylglycerol kinase (ATP): Lm4b_01767.
* Phosphatidylcholine => Choline phosphate + 1,2-Diacyl-sn-glycerol. Phosphatidylcholine + H2O <=> 1,2-Diacyl-sn-glycerol + Choline phosphate (R01312, EC 3.1.4.3). Catalysed by phospholipase C: plcB (Lm4b_00203).
* sn-Glycero-3-phosphocholine => sn-Glycerol 3-phosphate + Choline. sn-Glycero-3-phosphocholine + H2O <=> Choline + sn-Glycerol 3-phosphate (R01030, EC 3.1.4.46). Catalysed by glycerophosphoryl diester phosphodiesterase: Lm4b_00642, Lm4b_01301.
* sn-Glycerol 3-phosphate <=> Glycerone phosphate. sn-Glycerol 3-phosphate + NAD+ <=> Glycerone phosphate + NADH + H+ (R00842, EC 1.1.1.94). Catalysed by glycerol-3-phosphate dehydrogenase (NAD(P)+): gpsA (Lm4b_01953).
* 1-Acyl-sn-glycerol 3-phosphate => Phosphatidate. Phosphatidate + CoA <=> 1-Acyl-sn-glycerol 3-phosphate + Acyl-CoA (R02241, EC 2.3.1.51). Catalysed by 1-acyl-sn-glycerol-3-phosphate acyltransferase: Lm4b_01658.
* sn-Glycerol 1-phosphate => Heptaprenylglyceryl phosphate. sn-Glycerol 1-phosphate + all-trans-Heptaprenyl diphosphate <=> Heptaprenylglyceryl phosphate + Diphosphate (R12699, EC 2.5.1.-). Catalysed by heptaprenylglyceryl phosphate synthase: Lm4b_01774.
* Heptaprenylglycerol => Diacetylheptaprenylglycerol. Heptaprenylglycerol + 2 Acetyl-CoA <=> Diacetylheptaprenylglycerol + 2 CoA (R12701, EC 2.3.1.-). Catalysed by heptaprenylglycerol acetyltransferase: Lm4b_02449.
* sn-Glycerol 3-phosphate <=> Glycerone phosphate. sn-Glycerol 3-phosphate + NADP+ <=> Glycerone phosphate + NADPH + H+ (R00844, EC 1.1.1.94). Catalysed by glycerol-3-phosphate dehydrogenase (NAD(P)+): gpsA.
* sn-Glycerol 3-phosphate <=> Glycerone phosphate. sn-Glycerol 3-phosphate + FAD <=> Glycerone phosphate + FADH2 (R00848, EC 1.1.5.3). Catalysed by glycerol-3-phosphate dehydrogenase: glpD (Lm4b_01302).
* sn-Glycerol 3-phosphate => CDP-glycerol. CTP + sn-Glycerol 3-phosphate <=> Diphosphate + CDP-glycerol (R00856, EC 2.7.7.39). Catalysed by glycerol-3-phosphate cytidylyltransferase: tagD (Lm4b_01104).
* sn-Glycerol 3-phosphate => 1-Acyl-sn-glycerol 3-phosphate. Acyl phosphate + sn-Glycerol 3-phosphate <=> 1-Acyl-sn-glycerol 3-phosphate + Orthophosphate (R12241, EC 2.3.1.275). Catalysed by acyl phosphate:glycerol-3-phosphate acyltransferase: unnamed protein product (Lm4b_01294).
* Phosphatidylethanolamine => Ethanolamine phosphate + 1,2-Diacyl-sn-glycerol. Phosphatidylethanolamine + H2O <=> 1,2-Diacyl-sn-glycerol + Ethanolamine phosphate (R02052, EC 3.1.4.3). Catalysed by phospholipase C: plcB.
* Ethanolamine <=> Acetaldehyde. Ethanolamine <=> Acetaldehyde + Ammonia (R00749, EC 4.3.1.7). Catalysed by ethanolamine ammonia-lyase large subunit: eutB (Lm4b_01180); ethanolamine ammonia-lyase small subunit: eutC (Lm4b_01181); ethanolamine utilization protein EutA: eutA (Lm4b_01179).
* sn-Glycero-3-phosphoethanolamine => Ethanolamine + sn-Glycerol 3-phosphate. sn-Glycero-3-phosphoethanolamine + H2O <=> Ethanolamine + sn-Glycerol 3-phosphate (R01470, EC 3.1.4.46). Catalysed by glycerophosphoryl diester phosphodiesterase: Lm4b_00642, Lm4b_01301.
* CDP-diacylglycerol => Phosphatidylglycerophosphate. CDP-diacylglycerol + sn-Glycerol 3-phosphate <=> CMP + Phosphatidylglycerophosphate (R01801, EC 2.7.8.5). Catalysed by CDP-diacylglycerol---glycerol-3-phosphate 3-phosphatidyltransferase: Lm4b_01405.
* Phosphatidylglycerophosphate => Phosphatidylglycerol. Phosphatidylglycerophosphate + H2O <=> Phosphatidylglycerol + Orthophosphate (R02029, EC 3.1.3.27). Catalysed by phosphatidylglycerophosphatase: Lm4b_01502.
* Phosphatidylglycerol => 1,2-Diacyl-sn-glycerol + 1,2-Diacyl-sn-glycerol. Phosphatidylglycerol + H2O <=> 1,2-Diacyl-sn-glycerol + sn-Glycerol 3-phosphate (R02027, EC 3.1.4.3). Catalysed by phospholipase C: plcB.
* Phosphatidylglycerol => Cardiolipin. 2 Phosphatidylglycerol <=> Cardiolipin + Glycerol (R07390, EC 2.7.8.-). Catalysed by cardiolipin synthase A/B: Lm4b_00008, Lm4b_02472.
